One subsystem of AGORA2 Haemophilus influenzae R2866, a genome-scale metabolic model of Haemophilus influenzae R2866, version 2.01: 8 reactions and 7 genes.
Reactions are grouped by the subsystem they have in other AGORA2 strains.

reaction | equation | compartment | EC | gene rule | PMID
4-hydroxy-tetrahydrodipicolinate synthase | L-Aspartate 4-semialdehyde + Pyruvate ⇌ 4-hydroxy-tetrahydrodipicolinate + Water + proton | cytoplasm | - | 262728.5.1525.peg | -
4-hydroxy-tetrahydrodipicolinate reductase | 4-hydroxy-tetrahydrodipicolinate + proton + Nicotinamide adenine dinucleotide - reduced ⇌ Water + Nicotinamide adenine dinucleotide + 2,3,4,5-Tetrahydrodipicolinate | cytoplasm | - | 262728.5.1000.peg | -
2,3,4,5-Tetrahydrodipicolinate conversion to L-2-Amino-6-oxopimelate (spontaneous) | Water + proton + 2,3,4,5-Tetrahydrodipicolinate → L-2-Amino-6-oxopimelate | cytoplasm | - | - | -
tetrahydrodipicolinate succinylase | Water + Succinyl-CoA + 2,3,4,5-Tetrahydrodipicolinate → Coenzyme A + N-Succinyl-2-L-amino-6-oxoheptanedioate | cytoplasm | 2.3.1.117 | 262728.5.707.peg | -
N-acetyl-L,L-diaminopimelate deacetylase | Water + N6-Acetyl-LL-2,6-diaminoheptanedioate ⇌ LL-2,6-Diaminoheptanedioate + Acetate | cytoplasm | 3.5.1.47 | 262728.5.212_17.peg | -
diaminopimelate decarboxylase | meso-2,6-Diaminoheptanedioate + proton → Carbon dioxide + L-lysine | cytoplasm | 4.1.1.20 | 262728.5.1001_22.peg | -
Lysine 2,3-aminomutase (EC 5.4.3.2) | L-lysine ⇌ (3S)-3,6-Diaminohexanoate | cytoplasm | 5.4.3.2 | R2866_RS01225 | -
succinyl-diaminopimelate desuccinylase | Water + N-Succinyl-LL-2,6-diaminoheptanedioate → LL-2,6-Diaminoheptanedioate + Succinate | cytoplasm | 3.5.1.18 | 262728.5.1386.peg | -

Subsystem: Lysine metabolism